Nitrogen metabolism in Saccharomyces cerevisiae S288C
Subsystem of The Consensus Genome-Scale Metabolic Model of Yeast (sys-bio/temp-biomodels), a genome-scale metabolic model of Saccharomyces cerevisiae S288C. It holds 5 reactions and 2 genes.
The model file names no subsystems; reactions are grouped by the subsystem or pathway that their identifiers have in BiGG, VMH, KEGG or MetaCyc, so a group may be only a fragment of its pathway.

1. bicarbonate formation (r_1664)
   CO2 + H2O <-> bicarbonate + H+  (mitochondrion)

2. bicarbonate formation (r_1665)
   CO2 + H2O <-> bicarbonate + H+  (nucleus)

3. bicarbonate formation (r_1667)
   CO2 + H2O <-> bicarbonate + H+  (cytoplasm)
   Genes: NCE103 [YNL036W]

4. bicarbonate formation (r_1668)
   CO2 + H2O <-> bicarbonate + H+  (extracellular)

5. ethylnitronate:oxygen 2-oxidoreductase (nitrite-forming) (r_4273), EC 1.13.12.16
   FMNH2 + oxygen + Ethylnitronate <-> acetaldehyde + FMN + 2 H+ + H2O + Nitrite  (cytoplasm)
   Genes: YJR149W
   Note: NOTES: added after new annotation (PR #142)